Path2Models BMID000000141300: Tyrosine metabolism
Organism: Cronobacter sakazakii (strain ATCC BAA-894)
8 reactions and 13 genes.
The model assigns no subsystems; reactions are grouped by the KEGG pathway of their KEGG reaction, so a group may be only a fragment of its pathway. Arrows are two-way because the pipeline did not curate directions.

- CO(2) + homogentisate <-> 3-(4-hydroxyphenyl)pyruvate + dioxygen in the intracellular. 4-Hydroxyphenylpyruvate:oxygen oxidoreductase (hydroxylating,decarboxylating) (EC 1.13.11.27), encoded by ESA_01077.
- 2-oxoglutarate + L-tyrosine zwitterion <-> 3-(4-hydroxyphenyl)pyruvate + L-glutamate in the intracellular. L-tyrosine:2-oxoglutarate aminotransferase (EC 2.6.1.1, 2.6.1.5, 2.6.1.57, 2.6.1.9), encoded by ESA_02414 or ESA_01196 or ESA_00101.
- H(+) + H2O + dioxygen + L-tyrosine zwitterion <-> H(+) + NH4(+) + 3-(4-hydroxyphenyl)pyruvate + hydrogen peroxide in the intracellular. L-Tyrosine:oxygen oxidoreductase (deaminating) (EC 1.4.3.2), encoded by ESA_00101 or ESA_01196 or ESA_02414.
- pyruvate + L-tyrosine zwitterion <-> 3-(4-hydroxyphenyl)pyruvate + L-alanine zwitterion in the intracellular. L-tyrosine:pyruvate aminotransferase (EC 2.6.1.58), encoded by ESA_00101 or ESA_01196 or ESA_02414.
- 2 H(+) + succinate(2-) + NADPH <-> 4-oxobutanoate + H2O + NADP(+) in the intracellular. Succinate-semialdehyde:NADP+ oxidoreductase (EC 1.2.1.16, 1.2.1.79), encoded by ESA_03627 or MetaCyc_GJ80_3617_MONOMER or MetaCyc_GJ80_1811_MONOMER.
- 2 H(+) + NADH(2-) + succinate(2-) <-> 4-oxobutanoate + H2O + NAD(+) in the intracellular. Succinate-semialdehyde:NAD+ oxidoreductase (EC 1.2.1.16, 1.2.1.24), encoded by ESA_03627 or MetaCyc_GJ80_3617_MONOMER.
- 3,4-dihydroxyphenylethyleneglycol + NAD(+) <-> H(+) + NADH(2-) + 3,4-dihydroxymandelaldehyde in the intracellular. 3,4-dihydroxyphenylethyleneglycol:NAD+ oxidoreductase (EC 1.1.1.1), encoded by ESA_01539 or ESA_01682 or ESA_01709 or ESA_03873 or MetaCyc_GJ80_1534_MONOMER or MetaCyc_GJ80_3862_MONOMER.
- H(+) + NADH(2-) + (4-hydroxyphenyl)acetaldehyde <-> 2-(4-hydroxyphenyl)ethanol + NAD(+) in the intracellular. 4-Hydroxyphenylethanol:NAD+ oxidoreductase (EC 1.1.1.1, 1.1.1.90), encoded by MetaCyc_GJ80_1534_MONOMER or MetaCyc_GJ80_3862_MONOMER.